Organism: Escherichia coli K-12
Category: Metabolite Pathway / Metabolic

Description:
Phospholipids are membrane components in E. coli. The major phospholipids of E. coli are phosphatidylethanolamine, phosphatidylglycerol, and cardiolipin. All phospholipids contain sn-glycerol-3-phosphate esterified with fatty acids at the sn-1 and sn-2 positions. The reaction starts from a glycerone phosphate (dihydroxyacetone phosphate) produced in glycolysis. The glycerone phosphate is transformed into an sn-glycerol 3-phosphate (glycerol 3 phosphate) by NADPH-driven glycerol-3-phosphate dehydrogenase. sn-Glycerol 3-phosphate is transformed to a 1-acyl-sn-glycerol 3-phosphate (lysophosphatidic acid). This can be achieved by an sn-glycerol-3-phosphate acyltransferase that interacts either with a long-chain acyl-CoA or with an acyl-[acp]. The 1-acyl-sn-glycerol 3-phosphate is transformed into a 1,2-diacyl-sn-glycerol 3-phosphate (phosphatidic acid) through a 1-acylglycerol-3-phosphate O-acyltransferase. This compound is then converted into a CPD-diacylglycerol through a CTP phosphatidate cytididyltransferase. CPD-diacylglycerol can be transformed either into an L-1-phosphatidylserine or an L-1-phosphatidylglycerol-phosphate through a phosphatidylserine synthase or a phosphatidylglycerophosphate synthase, respectively. The L-1-phosphatidylserine transforms into L-1-phosphatidylethanolamine through a phosphatidylserine decarboxylase. On the other hand, L-1-phosphatidylglycerol-phosphate gets transformed into an L-1-phosphatidyl-glycerol through a phosphatidylglycerophosphatase. These 2 products combine to produce a cardiolipin and an ethanolamine. The L-1 phosphatidyl-glycerol can also interact with cardiolipin synthase resulting in a glycerol and a cardiolipin.

References:
PMID 8041620, PMID 9278503, PMID 16738553, PMID 10074094, PMID 6251087, PMID 6997313, PMID 1557036, PMID 2995358, PMID 2002065, PMID 9205837, PMID 3042771, PMID 7610040, PMID 3003065, PMID 8195097, PMID 9097040, PMID 2846511, PMID 8940025

Pathway: Cardiolipin Biosynthesis CL(14:0(3-OH)/19:0cycw8/14:0(3-OH)/19:0cycw8) (SMP0672653)